AGORA2 Escherichia coli Nissle 1917: Galactose metabolism
Organism: Escherichia coli Nissle 1917
15 reactions and 24 genes.

1. galactose-6-phosphate isomerase (GAL6PI), EC 5.3.1.26
   6-Phospho-D-galactose <-> D-Tagatose 6-phosphate  (cytosol)
   Genes: ECOLIN_RS00330 or WP_000151731.1
   MetaNetX MNXR55526

2. Galactitol-1-phosphate dehydrogenase (GLTPD), EC 1.1.1.251
   Galactitol 1-phosphate + Nicotinamide adenine dinucleotide <-> proton + Nicotinamide adenine dinucleotide - reduced + D-Tagatose 6-phosphate  (cytosol)
   Genes: (ECOLIN_RS12275 or WP_000844230.1) or (ECOLIN_RS12275 or WP_000844230.1)
   MetaNetX MNXR2713

3. galactonate dehydratase (GALCTND), EC 4.2.1.6
   D-Galactonate -> 2-Dehydro-3-deoxy-D-galactonate + Water  (cytosol)
   Genes: ECOLIN_RS21265 or ECOLIN_RS21265
   MetaNetX MNXR2500

4. 2-dehydro-3-deoxygalactonokinase (DDGALK), EC 2.7.1.58
   2-Dehydro-3-deoxy-D-galactonate + ATP -> 2-Dehydro-3-deoxy-D-galactonate 6-phosphate + ADP + proton  (cytosol)
   Genes: ECOLIN_RS21275 or ECOLIN_RS22100
   MetaNetX MNXR33792

5. 2-dehydro-3-deoxy-6-phosphogalactonate aldolase (DDPGALA), EC 4.1.2.21
   2-Dehydro-3-deoxy-D-galactonate 6-phosphate <-> Glyceraldehyde 3-phosphate + Pyruvate  (cytosol)
   Genes: ECOLIN_RS22095 or ECOLIN_RS17660
   MetaNetX MNXR55208

6. Tagatose-bisphosphate aldolase (TGBPA), EC 4.1.2.40
   D-Tagatose 1,6-biphosphate <-> Dihydroxyacetone phosphate + Glyceraldehyde 3-phosphate  (cytosol)
   Genes: ECOLIN_RS18060
   MetaNetX MNXR51075

7. galactitol-1-phosphate:NAD+ oxidoreductase (GTLPOR)
   Galactitol 1-phosphate + Nicotinamide adenine dinucleotide <-> L-Tagatose 6-phosphate + Nicotinamide adenine dinucleotide - reduced  (cytosol)
   Genes: ECOLIN_RS12275 or WP_000844230.1

8. 3-Ketolactose galactohydrolase (KLGH)
   3-Ketolactose + Water <-> 3-Keto-beta-D-galactose + beta D-glucose  (cytosol)
   Genes: WP_000177874.1 or ECOLIN_RS02190

9. b-galactosidase (LACZ), EC 3.2.1.23
   Water + Lactose -> D-Galactose + D-glucose  (cytosol)
   Genes: (ECOLIN_RS02190 or WP_000177874.1) or (ECOLIN_RS02190 or WP_000177874.1)
   MetaNetX MNXR93705

10. Galactokinase (GALK), EC 2.7.1.6
   ATP + D-Galactose -> ADP + D-galactopyranose 1-phosphate + proton  (cytosol)
   Genes: ECOLIN_RS04030 or WP_000053414.1
   MetaNetX MNXR32659

11. Galactose-1-Phosphate Uridylyltransferase (GALT), EC 2.7.7.10, 2.7.7.64
   D-galactopyranose 1-phosphate + proton + UTP <-> Diphosphate + UDP-D-galactose(2-)  (cytosol)
   Genes: WP_000191503.1 or ECOLIN_RS04035
   Rhea 14212; KEGG R00502; MetaNetX MNXR100014

12. UDPglucose 4-Epimerase (UDPG4E), EC 5.1.3.2
   UDPglucose <-> UDP-D-galactose(2-)  (cytosol)
   Genes: WP_001265443.1 or ECOLIN_RS12010 or ECOLIN_RS04040
   KEGG R00291; MetaNetX MNXR105057

13. UDPglucose-Hexose-1-Phosphate Uridylyltransferase (UGLT), EC 2.7.7.12
   D-galactopyranose 1-phosphate + UDPglucose <-> D-Glucose 1-phosphate + UDP-D-galactose(2-)  (cytosol)
   KEGG R00955; MetaNetX MNXR105090

14. UTP-Glucose-1-Phosphate Uridylyltransferase (GALU), EC 2.7.7.9
   D-Glucose 1-phosphate + proton + UTP <-> Diphosphate + UDPglucose  (cytosol)
   Genes: ECOLIN_RS07480 or ECOLIN_RS12040 or WP_000183060.1 or WP_000718995.1
   MetaNetX MNXR69105

15. 1,4-Lactone hydroxyacylhydrolase (LHAH)
   1,4-Lactone + Water <-> 4-Hydroxyacid + proton  (cytosol)
   Genes: WP_000635528.1

Genes: ECOLIN_RS21275, ECOLIN_RS22100, ECOLIN_RS22095, ECOLIN_RS17660, ECOLIN_RS00330, WP_000151731.1, ECOLIN_RS21265, ECOLIN_RS04030, WP_000053414.1, WP_000191503.1, ECOLIN_RS04035, ECOLIN_RS07480, ECOLIN_RS12040, WP_000183060.1, WP_000718995.1, ECOLIN_RS12275, WP_000844230.1, WP_000177874.1, ECOLIN_RS02190, WP_000635528.1, ECOLIN_RS18060, WP_001265443.1, ECOLIN_RS12010, ECOLIN_RS04040